Phenylalanine, tyrosine and tryptophan biosynthesis in Homo sapiens
Subsystem of blankName (saracardoso/Metabolic_Models), a genome-scale metabolic model of Homo sapiens. It holds 106 reactions and 109 genes.

1. MAR03940, EC 1.14.16.1
   O2 + phenylalanine + tetrahydrobiopterin => dihydrobiopterin + H2O + tyrosine  (cytosol)
   Genes: PAH
   Evidence: PMID 3298976, 4074362 Closed in the default model.

2. MAR06728, EC 1.14.16.2
   O2 + tetrahydrobiopterin + tyrosine => dihydrobiopterin + H2O + L-dopa  (cytosol)
   Genes: TH Closed in the default model.

3. MAR06730, EC 2.1.1.6
   L-dopa + SAM => 3-O-methyldopa + H+ + SAH  (cytosol)
   Genes: COMT or LRRC51 or TOMT
   Evidence: PMID 12075857 Closed in the default model.

4. MAR06731, EC 4.1.1.28
   H+ + L-dopa => CO2 + dopamine  (cytosol)
   Genes: DDC

5. MAR06734
   H2O + salsolinol <=> acetaldehyde + dopamine  (cytosol)
   Evidence: PMID 8891913, 10556560, 8891913, 10556560, 8891913, 10556560

6. MAR06765
   3-methoxytyramine + acetaldehyde => H2O + N-methylsalsolinol  (cytosol)
   Evidence: PMID 8891913, 10556560, 8891913, 8891913, 10556560, 10556560 Closed in the default model.

7. MAR06738
   H2O + salsolinol-1-carboxylate <=> dopamine + pyruvate  (cytosol)
   Evidence: PMID 10556560, 10556560, 8891914, 8891914, 8891914, 10556560

8. MAR06741, EC 1.14.17.1
   ascorbate + dopamine + O2 => dehydroascorbic acid + H2O + noradrenaline  (cytosol)
   Genes: DBH Closed in the default model.

9. MAR06742
   4,6,7-trihydroxy-1,2,3,4-tetrahydroisoquinoline + H2O <=> formaldehyde + noradrenaline  (cytosol)
   Evidence: PMID 8891913

10. MAR06743, EC 2.1.1.28
   noradrenaline + SAM => adrenaline + H+ + SAH  (cytosol)
   Genes: PNMT

11. MAR06745, EC 1.4.3.4
   adrenaline + H2O + O2 => 3,4-dihydroxymandelaldehyde + H2O2 + methylamine  (cytosol)
   Genes: MAOB or MAOA

12. MAR06753, EC 1.2.1.5
   3,4-dihydroxymandelaldehyde + H2O + NAD+ => 3,4-dihydroxymandelate + 2 H+ + NADH  (cytosol)
   Genes: ALDH3B1 or ALDH3A1 or ALDH3B2 or ALDH1A3
   Evidence: PMID 10424772, 11958479, 3466164

13. MAR06755, EC 2.1.1.6
   3,4-dihydroxymandelate + SAM => H+ + SAH + vanillylmandelate  (cytosol)
   Genes: COMT or LRRC51 or TOMT Closed in the default model.

14. MAR06754, EC 1.2.1.5
   3,4-dihydroxymandelaldehyde + H2O + NADP+ => 3,4-dihydroxymandelate + 2 H+ + NADPH  (cytosol)
   Genes: ALDH3B1 or ALDH3A1 or ALDH3B2 or ALDH1A3
   Evidence: PMID 11790142, 12604221 Closed in the default model.

15. MAR06756, EC 1.1.1.1
   3,4-dihydroxymandelaldehyde + H+ + NADH <=> 3,4-dihydroxyphenylethyleneglycol + NAD+  (cytosol)
   Genes: ADHFE1 or ADH6 or ADH1A or ADH7 or ADH1B or ADH5 or ADH4 or ADH1C

16. MAR06746, EC 2.1.1.6
   adrenaline + SAM => H+ + L-metanephrine + SAH  (cytosol)
   Genes: COMT or LRRC51 or TOMT

17. MAR06747, EC 1.4.3.4
   H2O + L-metanephrine + O2 => 3-methoxy-4-hydroxyphenylglycolaldehyde + H2O2 + methylamine  (cytosol)
   Genes: MAOB or MAOA Closed in the default model.

18. MAR06748, EC 1.2.1.5
   3-methoxy-4-hydroxyphenylglycolaldehyde + H2O + NAD+ => 2 H+ + NADH + vanillylmandelate  (cytosol)
   Genes: ALDH3B1 or ALDH3A1 or ALDH3B2 or ALDH1A3
   Evidence: PMID 17379813, 18621017

19. MAR06749, EC 1.2.1.5
   3-methoxy-4-hydroxyphenylglycolaldehyde + H2O + NADP+ => 2 H+ + NADPH + vanillylmandelate  (cytosol)
   Genes: ALDH3B1 or ALDH3A1 or ALDH3B2 or ALDH1A3
   Evidence: PMID 17379813, 18621017 Closed in the default model.

20. MAR06750, EC 2.1.1.6
   noradrenaline + SAM => H+ + normetanephrine + SAH  (cytosol)
   Genes: COMT or LRRC51 or TOMT

21. MAR06751, EC 1.4.3.4
   H2O + normetanephrine + O2 => 3-methoxy-4-hydroxyphenylglycolaldehyde + H+ + H2O2 + NH3  (cytosol)
   Genes: MAOB or MAOA

22. MAR06752, EC 1.4.3.4
   H2O + noradrenaline + O2 => 3,4-dihydroxymandelaldehyde + H+ + H2O2 + NH3  (cytosol)
   Genes: MAOB or MAOA

23. MAR06758, EC 1.4.3.4, 1.4.3.6, 1.4.3.21, 1.4.3.22
   dopamine + H2O + O2 => 3,4-dihydroxyphenylacetaldehyde + H+ + H2O2 + NH3  (cytosol)
   Genes: AOC1 or MAOB or AOC3 or AOC2 or MAOA

24. MAR06760, EC 1.2.1.5
   3,4-dihydroxyphenylacetaldehyde + H2O + NAD+ => 3,4-dihydroxyphenylacetate + 2 H+ + NADH  (cytosol)
   Genes: ALDH3B1 or ALDH3A1 or ALDH3B2 or ALDH1A3

25. MAR06762, EC 2.1.1.6
   3,4-dihydroxyphenylacetate + SAM => H+ + homovanillate + SAH  (cytosol)
   Genes: COMT or LRRC51 or TOMT

26. MAR06761, EC 1.2.1.5
   3,4-dihydroxyphenylacetaldehyde + H2O + NADP+ => 3,4-dihydroxyphenylacetate + 2 H+ + NADPH  (cytosol)
   Genes: ALDH3B1 or ALDH3A1 or ALDH3B2 or ALDH1A3 Closed in the default model.

27. MAR06763, EC 2.1.1.6
   dopamine + SAM => 3-methoxytyramine + H+ + SAH  (cytosol)
   Genes: COMT or LRRC51 or TOMT

28. MAR06764, EC 1.4.3.4
   3-methoxytyramine + H2O + O2 => 3-methoxy-4-hydroxyphenylacetaldehyde + H+ + H2O2 + NH3  (cytosol)
   Genes: MAOB or MAOA Closed in the default model.

29. MAR06766, EC 1.2.1.5
   3-methoxy-4-hydroxyphenylacetaldehyde + H2O + NAD+ => 2 H+ + homovanillate + NADH  (cytosol)
   Genes: ALDH3B1 or ALDH3A1 or ALDH3B2 or ALDH1A3
   Evidence: PMID 17379813, 18621017 Closed in the default model.

30. MAR06767, EC 1.2.1.5
   3-methoxy-4-hydroxyphenylacetaldehyde + H2O + NADP+ => 2 H+ + homovanillate + NADPH  (cytosol)
   Genes: ALDH3B1 or ALDH3A1 or ALDH3B2 or ALDH1A3
   Evidence: PMID 1898068 Closed in the default model.

31. MAR06808, EC 1.11.1.7
   dopamine + H2O2 => dopamine-O-quinone + 2 H2O  (cytosol)
   Genes: PRDX6 or EPX or PXDN or PXDNL or LPO
   Evidence: PMID 9164836 Closed in the default model.

32. MAR06811, EC 2.5.1.18
   5-S-glutathionyl-dopamine <=> dopamine-O-quinone + GSH  (cytosol)
   Genes: MGST1 or GSTO2 or GSTP1 or MGST2 or GSTT2 or GSTZ1 or GSTT2B or GSTM1 or GSTM5 or GSTM3 or MGST3 or GSTO1 or HPGDS or GSTM4 or GSTA4 or GSTA3 or GSTA5 or GSTK1 or GSTM2 or GSTA1 or GSTA2
   Evidence: PMID 9164836, 10903891

33. MAR06813, EC 1.11.1.7, 1.11.1.8, 1.11.2.2
   dopamine-O-quinone + H2O2 => dopaminochrome + H+ + 2 H2O  (cytosol)
   Genes: MPO or TPO or PRDX6 or EPX or LPO

34. MAR06817, EC 1.6.5.5
   dopaminochrome + H+ + NADPH <=> leukoaminochrome + NADP+  (cytosol)
   Genes: CRYZ
   Evidence: PMID 9164836

35. MAR06883, EC 2.5.1.18
   5-S-glutathionyl-L-dopa <=> GSH + L-dopaquinone  (cytosol)
   Genes: MGST1 or GSTO2 or GSTP1 or MGST2 or GSTT2 or GSTZ1 or GSTT2B or GSTM1 or GSTM5 or GSTM3 or MGST3 or GSTO1 or HPGDS or GSTM4 or GSTA4 or GSTA3 or GSTA5 or GSTK1 or GSTM2 or GSTA1 or GSTA2
   Evidence: PMID 10903891, 10903891, 10903891, 10903891

36. MAR06876
   2-carboxy-2,3-dihydro-5,6-dihydroxyindole + L-dopaquinone => L-dopa + L-dopachrome  (cytosol)
   Evidence: PMID 11744399 Closed in the default model.

37. MAR06888, EC 5.3.3.12
   L-dopachrome => 5,6-dihydroxyindole-2-carboxylate  (cytosol)
   Genes: DCT Closed in the default model.

38. MAR06729, EC 1.14.18.1
   2 H+ + O2 + tyrosine => H2O + L-dopa  (cytosol)
   Genes: TYR Closed in the default model.

39. MAR06768, EC 2.6.1.1, 2.6.1.5, 2.6.1.57
   AKG + tyrosine => 4-hydroxyphenylpyruvate + glutamate  (cytosol)
   Genes: GOT1 or GOT2 or TAT
   Evidence: PMID 15865, 3207426, 4396841, 7719646, 7999802

40. MAR06772, EC 1.13.11.27
   4-hydroxyphenylpyruvate + O2 => CO2 + homogentisate  (cytosol)
   Genes: HPD
   Evidence: PMID 2014797, 3037254, 4627454 Closed in the default model.

41. MAR06774, EC 1.13.11.5
   homogentisate + O2 => 4-maleylacetoacetate + H+  (cytosol)
   Genes: HGD
   Evidence: PMID 7705358, 9244427

42. MAR06776, EC 5.2.1.2
   4-maleylacetoacetate => fumarylacetoacetate  (cytosol)
   Genes: GSTZ1

43. MAR06778, EC 3.7.1.2
   fumarylacetoacetate + H2O => acetoacetate + fumarate + H+  (cytosol)
   Genes: FAH
   Evidence: PMID 8364576

44. MAR06782, EC 1.1.1.222, 1.1.1.237
   4-hydroxyphenylpyruvate + H+ + NADH => 4-hydroxyphenyllactate + NAD+  (cytosol)

45. MAR06783
   4-hydroxyphenyllactate => 4-coumarate + H2O  (cytosol)

46. MAR06784, EC 6.2.1.12
   4-coumarate + ATP + CoA => 4-coumaroyl-CoA + AMP + PPi  (cytosol)

47. MAR06785
   4-coumaroyl-CoA + CoA + H2O + NAD+ => 4-hydroxybenzoyl-CoA + acetyl-CoA + H+ + NADH  (cytosol)

48. MAR06786, EC 3.1.2.23
   4-hydroxybenzoyl-CoA + H2O => 4-hydroxybenzoate + CoA + H+  (cytosol)

49. MAR04222, EC 2.6.1.7
   4-hydroxy-2-quinolinecarboxylic acid + glutamate + H2O <=> AKG + kynurenine  (cytosol)
   Genes: AADAT or KYAT3 or KYAT1
   Evidence: PMID 10756023, 10756023

50. MAR04244, EC 2.6.1.7
   3-hydroxy-L-kynurenine + AKG => 4-(2-amino-3-hydroxyphenyl)-2,4-dioxobutanoate + glutamate  (cytosol)
   Genes: AADAT or KYAT3 or KYAT1
   Evidence: PMID 1017797 Closed in the default model.

51. MAR04245
   4-(2-amino-3-hydroxyphenyl)-2,4-dioxobutanoate => H2O + xanthurenate  (cytosol)
   Evidence: PMID 18124509, 6027578 Closed in the default model.

52. MAR04246, EC 2.6.1.7
   3-hydroxy-L-kynurenine + AKG <=> glutamate + H2O + xanthurenate  (cytosol)
   Genes: AADAT or KYAT3 or KYAT1
   Evidence: PMID 10559215, 8908429

53. MAR06725, EC 2.6.1.1, 2.6.1.5, 2.6.1.57
   AKG + phenylalanine <=> glutamate + phenylpyruvate  (cytosol)
   Genes: GOT1 or GOT2 or TAT

54. MAR06726, EC 1.13.11.27
   O2 + phenylpyruvate => 2-hydroxyphenylacetate + CO2  (cytosol)
   Genes: HPD

55. MAR04224, EC 3.7.1.3
   H2O + kynurenine => alanine + anthranilate + H+  (cytosol)
   Genes: KYNU
   Evidence: PMID 12850267, 2243296, 2732805, 377059, 501446, 6027578, 6466295 Closed in the default model.

56. MAR06720
   2 H+ + kynurenine + UDP-glucuronate => 3-hydroxykynurenine-O-beta-D-glucoside + UDP  (cytosol)

57. MAR06721, EC 3.5.4.-
   3-hydroxykynurenine-O-beta-D-glucoside + NADH => 4-(2-amino-3-hydroxyphenyl)-4-oxobutanoic acid-O-glucoside + NAD+ + NH3  (cytosol)
   Evidence: PMID 10409626

58. MAR06770, EC 1.4.3.2
   H2O + O2 + tyrosine => 4-hydroxyphenylpyruvate + H+ + H2O2 + NH3  (cytosol)
   Genes: IL4I1
   Evidence: PMID 15865, 3207426, 4396841, 7719646, 7999802

59. MAR06787, EC 4.1.1.28
   H+ + tyrosine => CO2 + tyramine  (cytosol)
   Genes: DDC

60. MAR06789, EC 1.4.3.4, 1.4.3.21
   H2O + O2 + tyramine => 4-hydroxyphenylacetaldehyde + H+ + H2O2 + NH3  (cytosol)
   Genes: AOC1 or MAOB or AOC3 or AOC2 or MAOA

61. MAR06790, EC 1.2.1.5
   4-hydroxyphenylacetaldehyde + H2O + NAD+ => 4-hydroxyphenylacetate + 2 H+ + NADH  (cytosol)
   Genes: ALDH3B1 or ALDH3A1 or ALDH3B2 or ALDH1A3

62. MAR06791, EC 1.2.1.5
   4-hydroxyphenylacetaldehyde + H2O + NADP+ => 4-hydroxyphenylacetate + 2 H+ + NADPH  (cytosol)
   Genes: ALDH3B1 or ALDH3A1 or ALDH3B2 or ALDH1A3 Closed in the default model.

63. MAR06874, EC 1.14.18.1
   O2 + tyrosine => H2O + L-dopaquinone  (cytosol)
   Genes: TYR Closed in the default model.

64. MAR04214, EC 1.13.11.11, 1.13.11.52
   O2 + tryptophan => L-formylkynurenine  (cytosol)
   Genes: IDO1 or TDO2 or IDO2
   Evidence: PMID 10564724, 446865, 7514170

65. MAR04216, EC 3.5.1.49, 3.5.1.9
   H2O + L-formylkynurenine => formate + H+ + kynurenine  (cytosol)
   Genes: AFMID

66. MAR04218, EC 3.7.1.3
   H2O + L-formylkynurenine => alanine + formylanthranilate + H+  (cytosol)
   Genes: KYNU
   Evidence: PMID 11354681, 162555, 17334708, 1772066

67. MAR04219, EC 3.5.1.9
   formylanthranilate + H2O => anthranilate + formate + H+  (cytosol)
   Genes: AFMID
   Evidence: PMID 4140137, 4190298

68. MAR04220, EC 1.14.13.9
   3-hydroxy-L-kynurenine + H2O + NADP+ => H+ + kynurenine + NADPH + O2  (cytosol)
   Genes: KMO Closed in the default model.

69. MAR04225, EC 3.7.1.3
   3-hydroxy-L-kynurenine + H2O => 3-hydroxyanthranilate + alanine  (cytosol)
   Genes: KYNU

70. MAR04231, EC 4.1.1.45
   2-amino-3-carboxymuconate semialdehyde + H+ => 2-aminomuconate semialdehyde + CO2  (cytosol)
   Genes: ACMSD
   Evidence: PMID 12140278

71. MAR04232
   2-aminomuconate semialdehyde <=> H+ + H2O + picolinic acid  (cytosol)
   Evidence: PMID 9291104

72. MAR04233, EC 1.2.1.32
   2-aminomuconate semialdehyde + H2O + NAD+ => 2-aminomuconate + 2 H+ + NADH  (cytosol) Closed in the default model.

73. MAR04235, EC 1.5.1.-
   2-aminomuconate + H2O + NADPH => 2-oxoadipate + NADP+ + NH3  (cytosol) Closed in the default model.

74. MAR04242, EC 1.3.8.6
   glutaryl-CoA + H+ + ubiquinone => CO2 + crotonyl-CoA + ubiquinol  (mitochondria)
   Genes: GCDH
   Evidence: PMID 3081514

75. MAR04243, EC 1.3.8.6
   FAD + glutaryl-CoA + H+ => CO2 + crotonyl-CoA + FADH2  (mitochondria)
   Genes: GCDH

76. MAR06707, EC 4.1.1.28
   H+ + tryptophan => CO2 + tryptamine  (cytosol)
   Genes: DDC

77. MAR06713, EC 1.4.3.4, 1.4.3.22
   H2O + O2 + tryptamine => H+ + H2O2 + indole-3-acetaldehyde + NH3  (cytosol)
   Genes: AOC1 or MAOB or MAOA

78. MAR06714, EC 1.2.1.3
   H2O + indole-3-acetaldehyde + NAD+ => 2 H+ + indoleacetate + NADH  (cytosol)
   Genes: ALDH3A2 or ALDH2 or ALDH1B1 or ALDH9A1 or ALDH7A1

79. MAR06716, EC 1.13.11.52
   5-hydroxy-L-tryptophan + O2 => 5-hydroxy-N-formylkynurenine  (cytosol)
   Genes: IDO1 or IDO2

80. MAR06717, EC 3.5.1.9
   5-hydroxy-N-formylkynurenine + H2O => 5-hydroxykynurenine + formate + H+  (cytosol)
   Genes: AFMID

81. MAR06718, EC 4.1.1.28
   5-hydroxykynurenine + H+ => 5-hydroxykynurenamine + CO2  (cytosol)
   Genes: DDC

82. MAR06719, EC 1.4.3.4
   5-hydroxykynurenamine + O2 => 4,6-dihydroxyquinoline + H+ + H2O2 + NH3  (cytosol)
   Genes: MAOB or MAOA

83. MAR06736, EC 2.1.1.6
   salsolinol + SAM => H+ + N-methylsalsolinol + SAH  (cytosol)
   Genes: COMT or LRRC51 or TOMT
   Evidence: PMID 10556560, 8891913, 10556560, 8891913, 10556560, 8891913, 10556560, 8891913 Closed in the default model.

84. MAR06740, EC 4.1.1.28
   salsolinol-1-carboxylate => 1,2-dehydrosalsolinol + CO2 + 2 H+  (cytosol)
   Genes: DDC
   Evidence: PMID 10556560, 8891913, 10556560, 8891913, 10556560, 8891913, 10556560, 8891913

85. MAR06807
   6,7-dihydroxy-1,2,3,4-tetrahydroisoquinoline + H2O => dopamine + formaldehyde  (cytosol)
   Evidence: PMID 8891913 Closed in the default model.

86. MAR06849, EC 1.97.1.10
   3,5-diiodo-L-thyronine + NADPH <=> 3-monoiodo-L-thyronine + iodide + NADP+  (endoplasmic reticulum)
   Genes: DIO2 or DIO1

87. MAR06841, EC 1.97.1.10
   3,5-diiodo-L-thyronine + iodide + NADP+ <=> NADPH + triiodothyronine  (endoplasmic reticulum)
   Genes: DIO2 or DIO1

88. MAR06875
   2-carboxy-2,3-dihydro-5,6-dihydroxyindole + H+ => L-dopaquinone  (cytosol)
   Evidence: PMID 11744399 Closed in the default model.

89. MAR06877
   5-S-cysteinyldopa => cysteine + L-dopaquinone  (cytosol)
   Evidence: PMID 8931873, 8819121, 8819121, 8931873, 8819121, 8931873 Closed in the default model.

90. MAR07628, EC 1.11.1.7
   O2 + phenylalanine => 2-phenylacetamide + CO2 + H2O  (cytosol)
   Genes: PRDX6 or EPX or PXDN or PXDNL or LPO Closed in the default model.

91. MAR07756, EC 3.5.1.4
   2-phenylacetamide + H2O => H+ + NH3 + phenylacetate  (cytosol)
   Genes: FAAH2 Closed in the default model.

92. MAR08794
   ATP + CoA + phenylacetate => AMP + phenylacetyl-CoA + PPi  (cytosol)

93. MAR08795
   glutamine + phenylacetyl-CoA => CoA + phenylacetylglutamine  (cytosol)

94. MAR08796, EC 2.3.1.13
   glycine + phenylacetyl-CoA => CoA + H+ + phenylacetylglycine  (cytosol)
   Genes: GLYAT Closed in the default model.

95. MAR08539, EC 1.14.16.1
   O2 + phenylalanine + tetrahydrobiopterin => 4alpha-hydroxytetrahydrobiopterin + tyrosine  (cytosol)
   Genes: PAH Closed in the default model.

96. MAR06826, EC 1.97.1.10, 1.97.1.11
   3,3-diiodo-L-thyronine + iodide + NADP+ => NADPH + triiodothyronine  (cytosol)
   Genes: DIO3 or DIO2 or DIO1 Closed in the default model.

97. MAR06854, EC 1.97.1.10
   iodide + NADP+ + triiodothyronine <=> NADPH + thyroxine  (cytosol)
   Genes: DIO2 or DIO1

98. MAR06829, EC 2.8.2.-
   3,3-diiodo-L-thyronine + PAPS => 3,3-diiodo-L-thyronine-4-O-sulfate + H+ + PAP  (cytosol)
   Genes: NDST1 or UST or CHST10 or CHST8 or SULT4A1 or CHST5 or HS6ST1 or NDST4 or CHST4 or CHST7 or HS2ST1 or CHST9 or GAL3ST2 or NDST3 or NDST2 or HS6ST2 or SULT1B1 or CHST2 or GAL3ST3 or CHST6 or HS6ST3 or GAL3ST4 or SULT1C4 or SULT1C2
   Evidence: PMID 10199779, 9463486, 8767510, 11397879, 12039030 Closed in the default model.

99. MAR06831, EC 3.1.6.2
   3,3-diiodo-L-thyronine-4-O-sulfate + H2O => 3,3-diiodo-L-thyronine + H+ + sulfate  (cytosol)
   Genes: STS
   Evidence: PMID 8767510, 2765556, 7263841, 11861502, 3988241 Closed in the default model.

100. MAR06834, EC 1.97.1.10
   3,3-diiodo-L-thyronine + iodide + NADP+ => NADPH + reverse triiodthyronine  (cytosol)
   Genes: DIO2 or DIO1 Closed in the default model.

101. MAR06838, EC 2.8.2.-
   PAPS + reverse triiodthyronine => 3,5,3-triiodothyronine-4-sulfate + H+ + PAP  (cytosol)
   Genes: SULT1B1 or SULT1C2
   Evidence: PMID 10199779, 9463486, 8767510, 11397879, 12039030 Closed in the default model.

102. MAR06839, EC 3.1.6.2
   3,5,3-triiodothyronine-4-sulfate + H2O => H+ + reverse triiodthyronine + sulfate  (cytosol)
   Genes: STS
   Evidence: PMID 3988241, 8767510, 2765556, 7263841, 11861502 Closed in the default model.

103. MAR06844, EC 2.8.2.-
   3,5-diiodo-L-thyronine + PAPS => 3,5-diiodo-L-thyronine-4-O-sulfate + H+ + PAP  (cytosol)
   Genes: SULT1B1 or SULT1C2
   Evidence: PMID 10199779, 9463486, 8767510, 11397879, 12039030 Closed in the default model.

104. MAR06845, EC 3.1.6.2
   3,5-diiodo-L-thyronine-4-O-sulfate + H2O => 3,5-diiodo-L-thyronine + H+ + sulfate  (cytosol)
   Genes: STS
   Evidence: PMID 3988241, 8767510, 2765556, 7263841, 11861502 Closed in the default model.

105. MAR06850, EC 2.8.2.-
   3-monoiodo-L-thyronine + PAPS => 3-monoiodo-L-thyronine-4-O-sulfate + H+ + PAP  (cytosol)
   Genes: SULT1B1 or SULT1C2
   Evidence: PMID 10199779, 9463486, 8767510, 11397879, 12039030 Closed in the default model.

106. MAR06851, EC 3.1.6.2
   3-monoiodo-L-thyronine-4-O-sulfate + H2O => 3-monoiodo-L-thyronine + H+ + sulfate  (cytosol)
   Genes: STS
   Evidence: PMID 3988241, 8767510, 2765556, 7263841, 11861502 Closed in the default model.